Membrane Lipid Metabolism in Desulfovibrio desulfuricans subsp desulfuricans DSM 642
Subsystem of EMBL GEMs Desulfovibrio desulfuricans subsp desulfuricans DSM 642, a genome-scale metabolic model of Desulfovibrio desulfuricans subsp desulfuricans DSM 642. It holds 26 reactions and 10 genes.
The model file names no subsystems; reactions are grouped by the subsystem or pathway that their identifiers have in BiGG, VMH, KEGG or MetaCyc, so a group may be only a fragment of its pathway.

reaction | equation | compartment | EC | gene rule | PMID
Acetyl-CoA carboxylase | Acetyl-CoA + ATP + Bicarbonate -> ADP + H+ + Malonyl-CoA + Phosphate | cytosol | 6.4.1.2 | - | -
Malonyl-CoA-ACP transacylase | Acyl carrier protein + Malonyl-CoA <-> CoA + Malonyl-[acyl-carrier protein] | cytosol | 2.3.1.86 | J8J02_RS02960 or (J8J02_RS02960 and acpP) or (J8J02_RS02960 and J8J02_RS08155) | -
Beta-ketoacyl-ACP synthase | Acetyl-ACP + H+ + Malonyl-[acyl-carrier protein] -> Acyl carrier protein + Acetoacetyl-ACP + CO2 | cytosol | 2.3.1.86 | fabF or J8J02_RS09955 or J8J02_RS08170 or WP_022658798.1 or WP_022658873.1 | -
Acetyl-CoA ACP transacylase | Acyl carrier protein + Acetyl-CoA <-> Acetyl-ACP + CoA | cytosol | 2.3.1.86 | fabF or J8J02_RS09955 or J8J02_RS08170 or WP_022658798.1 | -
Beta-ketoacyl-ACP synthase (2) | Acetyl-CoA + H+ + Malonyl-[acyl-carrier protein] -> Acetoacetyl-ACP + CO2 + CoA | cytosol | 2.3.1.180 | fabF or J8J02_RS09955 or WP_022658798.1 or WP_022659188.1 | -
Malonyl-ACP decarboxylase | H+ + Malonyl-[acyl-carrier protein] -> Acetyl-ACP + CO2 | cytosol | 4.1.1.87 | fabF or J8J02_RS09955 or J8J02_RS08170 or WP_022658798.1 | -
Acyl-CoA dehydrogenase (tetradecanoyl-CoA) | FAD + Tetradecanoyl-CoA (n-C14:0CoA) <-> FADH2 + Trans-Tetradec-2-enoyl-CoA | cytosol | 1.3.99.3 | - | -
3-cis-2-trans-enoyl-CoA isomerase | Tetradecenoyl-CoA (n-C14:1CoA) <-> Trans-Tetradec-2-enoyl-CoA | cytosol | 5.3.3.8 | WP_022659943.1 | -
Acyl-CoA dehydrogenase (hexadecanoyl-CoA) | FAD + Palmitoyl-CoA (n-C16:0CoA) <-> FADH2 + Trans-Hexadec-2-enoyl-CoA | cytosol | 1.3.99.3 | - | -
3-cis-2-trans-enoyl-CoA isomerase | Hexadecenoyl-CoA (n-C16:1CoA) <-> Trans-Hexadec-2-enoyl-CoA | cytosol | 5.3.3.8 | WP_022659943.1 | -
Acyl-CoA dehydrogenase (octadecanoyl-CoA) | FAD + Stearoyl-CoA (n-C18:0CoA) <-> FADH2 + Trans-Octadec-2-enoyl-CoA | cytosol | - | - | -
3-cis-2-trans-enoyl-CoA isomerase | Octadecenoyl-CoA (n-C18:1CoA) <-> Trans-Octadec-2-enoyl-CoA | cytosol | 5.3.3.8 | WP_022659943.1 | -
3-hydroxyacyl-CoA dehydrogenase (acetoacetyl-CoA) | Acetoacetyl-CoA + H+ + NADH <-> (S)-3-Hydroxybutanoyl-CoA + NAD+ | cytosol | 1.1.1.35 | - | -
3-hydroxyacyl-CoA dehydrogenase (acetoacetyl-CoA) | (S)-3-Hydroxybutanoyl-CoA + NAD+ -> Acetoacetyl-CoA + H+ + NADH | cytosol | 1.1.1.35 | WP_022659943.1 | -
3-hydroxyacyl-CoA dehydrogenase (3-oxohexanoyl-CoA) | 3-Oxohexanoyl-CoA + H+ + NADH <-> (S)-3-Hydroxyhexanoyl-CoA + NAD+ | cytosol | 1.1.1.35 | - | -
3-hydroxyacyl-CoA dehydrogenase (3-oxohexanoyl-CoA) | (S)-3-Hydroxyhexanoyl-CoA + NAD+ -> 3-Oxohexanoyl-CoA + H+ + NADH | cytosol | 1.1.1.35 | WP_022659943.1 | -
3-hydroxyacyl-CoA dehydrogenase (3-oxooctanoyl-CoA) | 3-Oxooctanoyl-CoA + H+ + NADH <-> (S)-3-Hydroxyoctanoyl-CoA + NAD+ | cytosol | 1.1.1.35 | - | -
3-hydroxyacyl-CoA dehydrogenase (3-oxooctanoyl-CoA) | (S)-3-Hydroxyoctanoyl-CoA + NAD+ -> 3-Oxooctanoyl-CoA + H+ + NADH | cytosol | 1.1.1.35 | WP_022659943.1 | -
3-hydroxyacyl-CoA dehydrogenase (3-oxodecanoyl-CoA) | 3-Oxodecanoyl-CoA + H+ + NADH <-> (S)-3-Hydroxydecanoyl-CoA + NAD+ | cytosol | 1.1.1.35 | - | -
3-hydroxyacyl-CoA dehydrogenase (3-oxodecanoyl-CoA) | (S)-3-Hydroxydecanoyl-CoA + NAD+ -> 3-Oxodecanoyl-CoA + H+ + NADH | cytosol | 1.1.1.35 | WP_022659943.1 | -
3-hydroxyacyl-CoA dehydrogenase (3-oxododecanoyl-CoA) | 3-Oxododecanoyl-CoA + H+ + NADH <-> (S)-3-Hydroxydodecanoyl-CoA + NAD+ | cytosol | 1.1.1.35 | - | -
3-hydroxyacyl-CoA dehydrogenase (3-oxododecanoyl-CoA) | (S)-3-Hydroxydodecanoyl-CoA + NAD+ -> 3-Oxododecanoyl-CoA + H+ + NADH | cytosol | 1.1.1.35 | WP_022659943.1 | -
3-hydroxyacyl-CoA dehydrogenase (3-oxotetradecanoyl-CoA) | 3-Oxotetradecanoyl-CoA + H+ + NADH <-> (S)-3-Hydroxytetradecanoyl-CoA + NAD+ | cytosol | 1.1.1.35 | - | -
3-hydroxyacyl-CoA dehydrogenase (3-oxotetradecanoyl-CoA) | (S)-3-Hydroxytetradecanoyl-CoA + NAD+ -> 3-Oxotetradecanoyl-CoA + H+ + NADH | cytosol | 1.1.1.35 | WP_022659943.1 | -
3-hydroxyacyl-CoA dehydrogenase (3-oxohexadecanoyl-CoA) | 3-Oxohexadecanoyl-CoA + H+ + NADH <-> (S)-3-Hydroxyhexadecanoyl-CoA + NAD+ | cytosol | 1.1.1.35 | - | -
3-hydroxyacyl-CoA dehydrogenase (3-oxohexadecanoyl-CoA) | (S)-3-Hydroxyhexadecanoyl-CoA + NAD+ -> 3-Oxohexadecanoyl-CoA + H+ + NADH | cytosol | 1.1.1.35 | WP_022659943.1 | -

Genes: fabF, J8J02_RS09955, J8J02_RS08170, WP_022658798.1, WP_022659943.1, WP_022658873.1, WP_022659188.1, J8J02_RS02960, acpP, J8J02_RS08155